Model Exported from COBRA Toolbox (emilpaulitz/PCM): Lightreactions (part 4 of 44)
Organism: an organism or community that the file does not name
1302 reactions and 102 genes.

175. ATPase (ATPase_h_EXP_178), EC 3.6.3.14
   Adenosine 5-diphosphate [chloroplast] + Orthophosphate [chloroplast] + 4 H+, proton [thylakoidLumen] + 0.00481268 prot_G01576 [chloroplast] + 0.00463818 prot_G01605 [chloroplast] + 0.0162728 prot_G01661 [chloroplast] + 0.0328775 prot_G01704 [chloroplast] + 0.032 prot_G01712 [chloroplast] + 0.0149979 prot_P56759 [chloroplast] -> H2O, water [chloroplast] + Adenosine 5-triphosphate [chloroplast] + 3 H+, proton [chloroplast]
   Genes: ATZin9_CG10150 and ATZin9_CG10160 and ATZin9_CG10260 and ATZin9_CG10740 and ATZin9_CG11120 and AtCg00130
   Rhea 13065, 13066; KEGG R00086; MetaNetX MNXR153054

176. ATPase (reversible) (ATPase_h_REV_EXP_178), EC 3.6.3.14
   H2O, water [chloroplast] + Adenosine 5-triphosphate [chloroplast] + 3 H+, proton [chloroplast] + 0.00481268 prot_G01576 [chloroplast] + 0.00463818 prot_G01605 [chloroplast] + 0.0162728 prot_G01661 [chloroplast] + 0.0328775 prot_G01704 [chloroplast] + 0.032 prot_G01712 [chloroplast] + 0.0149979 prot_P56759 [chloroplast] -> Adenosine 5-diphosphate [chloroplast] + Orthophosphate [chloroplast] + 4 H+, proton [thylakoidLumen]
   Genes: ATZin9_CG10150 and ATZin9_CG10160 and ATZin9_CG10260 and ATZin9_CG10740 and ATZin9_CG11120 and AtCg00130
   Rhea 13065, 13066; KEGG R00086; MetaNetX MNXR153054

177. ATPase (ATPase_h_EXP_179), EC 3.6.3.14
   Adenosine 5-diphosphate [chloroplast] + Orthophosphate [chloroplast] + 4 H+, proton [thylakoidLumen] + 0.0162728 prot_G01564 [chloroplast] + 0.032 prot_G01581 [chloroplast] + 0.00463818 prot_G01605 [chloroplast] + 0.00481268 prot_G01700 [chloroplast] + 0.0328775 prot_G01704 [chloroplast] + 0.0149979 prot_P56759 [chloroplast] -> H2O, water [chloroplast] + Adenosine 5-triphosphate [chloroplast] + 3 H+, proton [chloroplast]
   Genes: ATZin9_CG10060 and ATZin9_CG10150 and ATZin9_CG10490 and ATZin9_CG10600 and ATZin9_CG11120 and AtCg00130
   Rhea 13065, 13066; KEGG R00086; MetaNetX MNXR153054

178. ATPase (reversible) (ATPase_h_REV_EXP_179), EC 3.6.3.14
   H2O, water [chloroplast] + Adenosine 5-triphosphate [chloroplast] + 3 H+, proton [chloroplast] + 0.0162728 prot_G01564 [chloroplast] + 0.032 prot_G01581 [chloroplast] + 0.00463818 prot_G01605 [chloroplast] + 0.00481268 prot_G01700 [chloroplast] + 0.0328775 prot_G01704 [chloroplast] + 0.0149979 prot_P56759 [chloroplast] -> Adenosine 5-diphosphate [chloroplast] + Orthophosphate [chloroplast] + 4 H+, proton [thylakoidLumen]
   Genes: ATZin9_CG10060 and ATZin9_CG10150 and ATZin9_CG10490 and ATZin9_CG10600 and ATZin9_CG11120 and AtCg00130
   Rhea 13065, 13066; KEGG R00086; MetaNetX MNXR153054

179. ATPase (ATPase_h_EXP_18), EC 3.6.3.14
   Adenosine 5-diphosphate [chloroplast] + Orthophosphate [chloroplast] + 4 H+, proton [thylakoidLumen] + 0.00481268 prot_G01587 [chloroplast] + 0.0328775 prot_G01597 [chloroplast] + 0.00463818 prot_G01605 [chloroplast] + 0.032 prot_G01691 [chloroplast] + 0.0162728 prot_G01708 [chloroplast] + 0.0149979 prot_P56759 [chloroplast] -> H2O, water [chloroplast] + Adenosine 5-triphosphate [chloroplast] + 3 H+, proton [chloroplast]
   Genes: ATZin9_CG10270 and ATZin9_CG10660 and ATZin9_CG11110 and ATZin9_CG11120 and ATZin9_CG11130 and AtCg00130
   Rhea 13065, 13066; KEGG R00086; MetaNetX MNXR153054

180. ATPase (reversible) (ATPase_h_REV_EXP_18), EC 3.6.3.14
   H2O, water [chloroplast] + Adenosine 5-triphosphate [chloroplast] + 3 H+, proton [chloroplast] + 0.00481268 prot_G01587 [chloroplast] + 0.0328775 prot_G01597 [chloroplast] + 0.00463818 prot_G01605 [chloroplast] + 0.032 prot_G01691 [chloroplast] + 0.0162728 prot_G01708 [chloroplast] + 0.0149979 prot_P56759 [chloroplast] -> Adenosine 5-diphosphate [chloroplast] + Orthophosphate [chloroplast] + 4 H+, proton [thylakoidLumen]
   Genes: ATZin9_CG10270 and ATZin9_CG10660 and ATZin9_CG11110 and ATZin9_CG11120 and ATZin9_CG11130 and AtCg00130
   Rhea 13065, 13066; KEGG R00086; MetaNetX MNXR153054

181. ATPase (ATPase_h_EXP_180), EC 3.6.3.14
   Adenosine 5-diphosphate [chloroplast] + Orthophosphate [chloroplast] + 4 H+, proton [thylakoidLumen] + 0.0162728 prot_G01564 [chloroplast] + 0.032 prot_G01588 [chloroplast] + 0.00463818 prot_G01605 [chloroplast] + 0.00481268 prot_G01693 [chloroplast] + 0.0328775 prot_G01704 [chloroplast] + 0.0149979 prot_P56759 [chloroplast] -> H2O, water [chloroplast] + Adenosine 5-triphosphate [chloroplast] + 3 H+, proton [chloroplast]
   Genes: ATZin9_CG10060 and ATZin9_CG10150 and ATZin9_CG10480 and ATZin9_CG10610 and ATZin9_CG11120 and AtCg00130
   Rhea 13065, 13066; KEGG R00086; MetaNetX MNXR153054

182. ATPase (reversible) (ATPase_h_REV_EXP_180), EC 3.6.3.14
   H2O, water [chloroplast] + Adenosine 5-triphosphate [chloroplast] + 3 H+, proton [chloroplast] + 0.0162728 prot_G01564 [chloroplast] + 0.032 prot_G01588 [chloroplast] + 0.00463818 prot_G01605 [chloroplast] + 0.00481268 prot_G01693 [chloroplast] + 0.0328775 prot_G01704 [chloroplast] + 0.0149979 prot_P56759 [chloroplast] -> Adenosine 5-diphosphate [chloroplast] + Orthophosphate [chloroplast] + 4 H+, proton [thylakoidLumen]
   Genes: ATZin9_CG10060 and ATZin9_CG10150 and ATZin9_CG10480 and ATZin9_CG10610 and ATZin9_CG11120 and AtCg00130
   Rhea 13065, 13066; KEGG R00086; MetaNetX MNXR153054

183. ATPase (ATPase_h_EXP_181), EC 3.6.3.14
   Adenosine 5-diphosphate [chloroplast] + Orthophosphate [chloroplast] + 4 H+, proton [thylakoidLumen] + 0.032 prot_G01581 [chloroplast] + 0.00463818 prot_G01605 [chloroplast] + 0.0328775 prot_G01612 [chloroplast] + 0.0162728 prot_G01661 [chloroplast] + 0.00481268 prot_G01700 [chloroplast] + 0.0149979 prot_P56759 [chloroplast] -> H2O, water [chloroplast] + Adenosine 5-triphosphate [chloroplast] + 3 H+, proton [chloroplast]
   Genes: ATZin9_CG10050 and ATZin9_CG10160 and ATZin9_CG10490 and ATZin9_CG10600 and ATZin9_CG11120 and AtCg00130
   Rhea 13065, 13066; KEGG R00086; MetaNetX MNXR153054

184. ATPase (reversible) (ATPase_h_REV_EXP_181), EC 3.6.3.14
   H2O, water [chloroplast] + Adenosine 5-triphosphate [chloroplast] + 3 H+, proton [chloroplast] + 0.032 prot_G01581 [chloroplast] + 0.00463818 prot_G01605 [chloroplast] + 0.0328775 prot_G01612 [chloroplast] + 0.0162728 prot_G01661 [chloroplast] + 0.00481268 prot_G01700 [chloroplast] + 0.0149979 prot_P56759 [chloroplast] -> Adenosine 5-diphosphate [chloroplast] + Orthophosphate [chloroplast] + 4 H+, proton [thylakoidLumen]
   Genes: ATZin9_CG10050 and ATZin9_CG10160 and ATZin9_CG10490 and ATZin9_CG10600 and ATZin9_CG11120 and AtCg00130
   Rhea 13065, 13066; KEGG R00086; MetaNetX MNXR153054

185. ATPase (ATPase_h_EXP_182), EC 3.6.3.14
   Adenosine 5-diphosphate [chloroplast] + Orthophosphate [chloroplast] + 4 H+, proton [thylakoidLumen] + 0.032 prot_G01588 [chloroplast] + 0.00463818 prot_G01605 [chloroplast] + 0.0328775 prot_G01612 [chloroplast] + 0.0162728 prot_G01661 [chloroplast] + 0.00481268 prot_G01693 [chloroplast] + 0.0149979 prot_P56759 [chloroplast] -> H2O, water [chloroplast] + Adenosine 5-triphosphate [chloroplast] + 3 H+, proton [chloroplast]
   Genes: ATZin9_CG10050 and ATZin9_CG10160 and ATZin9_CG10480 and ATZin9_CG10610 and ATZin9_CG11120 and AtCg00130
   Rhea 13065, 13066; KEGG R00086; MetaNetX MNXR153054

186. ATPase (reversible) (ATPase_h_REV_EXP_182), EC 3.6.3.14
   H2O, water [chloroplast] + Adenosine 5-triphosphate [chloroplast] + 3 H+, proton [chloroplast] + 0.032 prot_G01588 [chloroplast] + 0.00463818 prot_G01605 [chloroplast] + 0.0328775 prot_G01612 [chloroplast] + 0.0162728 prot_G01661 [chloroplast] + 0.00481268 prot_G01693 [chloroplast] + 0.0149979 prot_P56759 [chloroplast] -> Adenosine 5-diphosphate [chloroplast] + Orthophosphate [chloroplast] + 4 H+, proton [thylakoidLumen]
   Genes: ATZin9_CG10050 and ATZin9_CG10160 and ATZin9_CG10480 and ATZin9_CG10610 and ATZin9_CG11120 and AtCg00130
   Rhea 13065, 13066; KEGG R00086; MetaNetX MNXR153054

187. ATPase (ATPase_h_EXP_183), EC 3.6.3.14
   Adenosine 5-diphosphate [chloroplast] + Orthophosphate [chloroplast] + 4 H+, proton [thylakoidLumen] + 0.032 prot_G01581 [chloroplast] + 0.00463818 prot_G01605 [chloroplast] + 0.0162728 prot_G01661 [chloroplast] + 0.00481268 prot_G01693 [chloroplast] + 0.0328775 prot_G01704 [chloroplast] + 0.0149979 prot_P56759 [chloroplast] -> H2O, water [chloroplast] + Adenosine 5-triphosphate [chloroplast] + 3 H+, proton [chloroplast]
   Genes: ATZin9_CG10150 and ATZin9_CG10160 and ATZin9_CG10480 and ATZin9_CG10490 and ATZin9_CG11120 and AtCg00130
   Rhea 13065, 13066; KEGG R00086; MetaNetX MNXR153054

188. ATPase (reversible) (ATPase_h_REV_EXP_183), EC 3.6.3.14
   H2O, water [chloroplast] + Adenosine 5-triphosphate [chloroplast] + 3 H+, proton [chloroplast] + 0.032 prot_G01581 [chloroplast] + 0.00463818 prot_G01605 [chloroplast] + 0.0162728 prot_G01661 [chloroplast] + 0.00481268 prot_G01693 [chloroplast] + 0.0328775 prot_G01704 [chloroplast] + 0.0149979 prot_P56759 [chloroplast] -> Adenosine 5-diphosphate [chloroplast] + Orthophosphate [chloroplast] + 4 H+, proton [thylakoidLumen]
   Genes: ATZin9_CG10150 and ATZin9_CG10160 and ATZin9_CG10480 and ATZin9_CG10490 and ATZin9_CG11120 and AtCg00130
   Rhea 13065, 13066; KEGG R00086; MetaNetX MNXR153054

189. ATPase (ATPase_h_EXP_184), EC 3.6.3.14
   Adenosine 5-diphosphate [chloroplast] + Orthophosphate [chloroplast] + 4 H+, proton [thylakoidLumen] + 0.0162728 prot_G01564 [chloroplast] + 0.032 prot_G01581 [chloroplast] + 0.00481268 prot_G01587 [chloroplast] + 0.00463818 prot_G01605 [chloroplast] + 0.0328775 prot_G01612 [chloroplast] + 0.0149979 prot_P56759 [chloroplast] -> H2O, water [chloroplast] + Adenosine 5-triphosphate [chloroplast] + 3 H+, proton [chloroplast]
   Genes: ATZin9_CG10050 and ATZin9_CG10060 and ATZin9_CG10490 and ATZin9_CG10660 and ATZin9_CG11120 and AtCg00130
   Rhea 13065, 13066; KEGG R00086; MetaNetX MNXR153054

190. ATPase (reversible) (ATPase_h_REV_EXP_184), EC 3.6.3.14
   H2O, water [chloroplast] + Adenosine 5-triphosphate [chloroplast] + 3 H+, proton [chloroplast] + 0.0162728 prot_G01564 [chloroplast] + 0.032 prot_G01581 [chloroplast] + 0.00481268 prot_G01587 [chloroplast] + 0.00463818 prot_G01605 [chloroplast] + 0.0328775 prot_G01612 [chloroplast] + 0.0149979 prot_P56759 [chloroplast] -> Adenosine 5-diphosphate [chloroplast] + Orthophosphate [chloroplast] + 4 H+, proton [thylakoidLumen]
   Genes: ATZin9_CG10050 and ATZin9_CG10060 and ATZin9_CG10490 and ATZin9_CG10660 and ATZin9_CG11120 and AtCg00130
   Rhea 13065, 13066; KEGG R00086; MetaNetX MNXR153054

191. ATPase (ATPase_h_EXP_185), EC 3.6.3.14
   Adenosine 5-diphosphate [chloroplast] + Orthophosphate [chloroplast] + 4 H+, proton [thylakoidLumen] + 0.0162728 prot_G01564 [chloroplast] + 0.00463818 prot_G01605 [chloroplast] + 0.0328775 prot_G01612 [chloroplast] + 0.00481268 prot_G01693 [chloroplast] + 0.032 prot_G01696 [chloroplast] + 0.0149979 prot_P56759 [chloroplast] -> H2O, water [chloroplast] + Adenosine 5-triphosphate [chloroplast] + 3 H+, proton [chloroplast]
   Genes: ATZin9_CG10050 and ATZin9_CG10060 and ATZin9_CG10480 and ATZin9_CG10670 and ATZin9_CG11120 and AtCg00130
   Rhea 13065, 13066; KEGG R00086; MetaNetX MNXR153054

192. ATPase (reversible) (ATPase_h_REV_EXP_185), EC 3.6.3.14
   H2O, water [chloroplast] + Adenosine 5-triphosphate [chloroplast] + 3 H+, proton [chloroplast] + 0.0162728 prot_G01564 [chloroplast] + 0.00463818 prot_G01605 [chloroplast] + 0.0328775 prot_G01612 [chloroplast] + 0.00481268 prot_G01693 [chloroplast] + 0.032 prot_G01696 [chloroplast] + 0.0149979 prot_P56759 [chloroplast] -> Adenosine 5-diphosphate [chloroplast] + Orthophosphate [chloroplast] + 4 H+, proton [thylakoidLumen]
   Genes: ATZin9_CG10050 and ATZin9_CG10060 and ATZin9_CG10480 and ATZin9_CG10670 and ATZin9_CG11120 and AtCg00130
   Rhea 13065, 13066; KEGG R00086; MetaNetX MNXR153054

193. ATPase (ATPase_h_EXP_186), EC 3.6.3.14
   Adenosine 5-diphosphate [chloroplast] + Orthophosphate [chloroplast] + 4 H+, proton [thylakoidLumen] + 0.00481268 prot_G01587 [chloroplast] + 0.00463818 prot_G01605 [chloroplast] + 0.0162728 prot_G01661 [chloroplast] + 0.032 prot_G01691 [chloroplast] + 0.0328775 prot_G01704 [chloroplast] + 0.0149979 prot_P56759 [chloroplast] -> H2O, water [chloroplast] + Adenosine 5-triphosphate [chloroplast] + 3 H+, proton [chloroplast]
   Genes: ATZin9_CG10150 and ATZin9_CG10160 and ATZin9_CG10270 and ATZin9_CG10660 and ATZin9_CG11120 and AtCg00130
   Rhea 13065, 13066; KEGG R00086; MetaNetX MNXR153054

194. ATPase (reversible) (ATPase_h_REV_EXP_186), EC 3.6.3.14
   H2O, water [chloroplast] + Adenosine 5-triphosphate [chloroplast] + 3 H+, proton [chloroplast] + 0.00481268 prot_G01587 [chloroplast] + 0.00463818 prot_G01605 [chloroplast] + 0.0162728 prot_G01661 [chloroplast] + 0.032 prot_G01691 [chloroplast] + 0.0328775 prot_G01704 [chloroplast] + 0.0149979 prot_P56759 [chloroplast] -> Adenosine 5-diphosphate [chloroplast] + Orthophosphate [chloroplast] + 4 H+, proton [thylakoidLumen]
   Genes: ATZin9_CG10150 and ATZin9_CG10160 and ATZin9_CG10270 and ATZin9_CG10660 and ATZin9_CG11120 and AtCg00130
   Rhea 13065, 13066; KEGG R00086; MetaNetX MNXR153054

195. ATPase (ATPase_h_EXP_187), EC 3.6.3.14
   Adenosine 5-diphosphate [chloroplast] + Orthophosphate [chloroplast] + 4 H+, proton [thylakoidLumen] + 0.00481268 prot_G01576 [chloroplast] + 0.00463818 prot_G01605 [chloroplast] + 0.0162728 prot_G01661 [chloroplast] + 0.032 prot_G01696 [chloroplast] + 0.0328775 prot_G01704 [chloroplast] + 0.0149979 prot_P56759 [chloroplast] -> H2O, water [chloroplast] + Adenosine 5-triphosphate [chloroplast] + 3 H+, proton [chloroplast]
   Genes: ATZin9_CG10150 and ATZin9_CG10160 and ATZin9_CG10260 and ATZin9_CG10670 and ATZin9_CG11120 and AtCg00130
   Rhea 13065, 13066; KEGG R00086; MetaNetX MNXR153054

196. ATPase (reversible) (ATPase_h_REV_EXP_187), EC 3.6.3.14
   H2O, water [chloroplast] + Adenosine 5-triphosphate [chloroplast] + 3 H+, proton [chloroplast] + 0.00481268 prot_G01576 [chloroplast] + 0.00463818 prot_G01605 [chloroplast] + 0.0162728 prot_G01661 [chloroplast] + 0.032 prot_G01696 [chloroplast] + 0.0328775 prot_G01704 [chloroplast] + 0.0149979 prot_P56759 [chloroplast] -> Adenosine 5-diphosphate [chloroplast] + Orthophosphate [chloroplast] + 4 H+, proton [thylakoidLumen]
   Genes: ATZin9_CG10150 and ATZin9_CG10160 and ATZin9_CG10260 and ATZin9_CG10670 and ATZin9_CG11120 and AtCg00130
   Rhea 13065, 13066; KEGG R00086; MetaNetX MNXR153054

197. ATPase (ATPase_h_EXP_188), EC 3.6.3.14
   Adenosine 5-diphosphate [chloroplast] + Orthophosphate [chloroplast] + 4 H+, proton [thylakoidLumen] + 0.0162728 prot_G01564 [chloroplast] + 0.00463818 prot_G01605 [chloroplast] + 0.00481268 prot_G01659 [chloroplast] + 0.032 prot_G01691 [chloroplast] + 0.0328775 prot_G01704 [chloroplast] + 0.0149979 prot_P56759 [chloroplast] -> H2O, water [chloroplast] + Adenosine 5-triphosphate [chloroplast] + 3 H+, proton [chloroplast]
   Genes: ATZin9_CG10060 and ATZin9_CG10150 and ATZin9_CG10270 and ATZin9_CG10730 and ATZin9_CG11120 and AtCg00130
   Rhea 13065, 13066; KEGG R00086; MetaNetX MNXR153054

198. ATPase (reversible) (ATPase_h_REV_EXP_188), EC 3.6.3.14
   H2O, water [chloroplast] + Adenosine 5-triphosphate [chloroplast] + 3 H+, proton [chloroplast] + 0.0162728 prot_G01564 [chloroplast] + 0.00463818 prot_G01605 [chloroplast] + 0.00481268 prot_G01659 [chloroplast] + 0.032 prot_G01691 [chloroplast] + 0.0328775 prot_G01704 [chloroplast] + 0.0149979 prot_P56759 [chloroplast] -> Adenosine 5-diphosphate [chloroplast] + Orthophosphate [chloroplast] + 4 H+, proton [thylakoidLumen]
   Genes: ATZin9_CG10060 and ATZin9_CG10150 and ATZin9_CG10270 and ATZin9_CG10730 and ATZin9_CG11120 and AtCg00130
   Rhea 13065, 13066; KEGG R00086; MetaNetX MNXR153054

199. ATPase (ATPase_h_EXP_189), EC 3.6.3.14
   Adenosine 5-diphosphate [chloroplast] + Orthophosphate [chloroplast] + 4 H+, proton [thylakoidLumen] + 0.0162728 prot_G01564 [chloroplast] + 0.00481268 prot_G01576 [chloroplast] + 0.00463818 prot_G01605 [chloroplast] + 0.0328775 prot_G01704 [chloroplast] + 0.032 prot_G01712 [chloroplast] + 0.0149979 prot_P56759 [chloroplast] -> H2O, water [chloroplast] + Adenosine 5-triphosphate [chloroplast] + 3 H+, proton [chloroplast]
   Genes: ATZin9_CG10060 and ATZin9_CG10150 and ATZin9_CG10260 and ATZin9_CG10740 and ATZin9_CG11120 and AtCg00130
   Rhea 13065, 13066; KEGG R00086; MetaNetX MNXR153054

200. ATPase (reversible) (ATPase_h_REV_EXP_189), EC 3.6.3.14
   H2O, water [chloroplast] + Adenosine 5-triphosphate [chloroplast] + 3 H+, proton [chloroplast] + 0.0162728 prot_G01564 [chloroplast] + 0.00481268 prot_G01576 [chloroplast] + 0.00463818 prot_G01605 [chloroplast] + 0.0328775 prot_G01704 [chloroplast] + 0.032 prot_G01712 [chloroplast] + 0.0149979 prot_P56759 [chloroplast] -> Adenosine 5-diphosphate [chloroplast] + Orthophosphate [chloroplast] + 4 H+, proton [thylakoidLumen]
   Genes: ATZin9_CG10060 and ATZin9_CG10150 and ATZin9_CG10260 and ATZin9_CG10740 and ATZin9_CG11120 and AtCg00130
   Rhea 13065, 13066; KEGG R00086; MetaNetX MNXR153054

201. ATPase (ATPase_h_EXP_19), EC 3.6.3.14
   Adenosine 5-diphosphate [chloroplast] + Orthophosphate [chloroplast] + 4 H+, proton [thylakoidLumen] + 0.00481268 prot_G01576 [chloroplast] + 0.0328775 prot_G01597 [chloroplast] + 0.00463818 prot_G01605 [chloroplast] + 0.032 prot_G01696 [chloroplast] + 0.0162728 prot_G01708 [chloroplast] + 0.0149979 prot_P56759 [chloroplast] -> H2O, water [chloroplast] + Adenosine 5-triphosphate [chloroplast] + 3 H+, proton [chloroplast]
   Genes: ATZin9_CG10260 and ATZin9_CG10670 and ATZin9_CG11110 and ATZin9_CG11120 and ATZin9_CG11130 and AtCg00130
   Rhea 13065, 13066; KEGG R00086; MetaNetX MNXR153054

202. ATPase (reversible) (ATPase_h_REV_EXP_19), EC 3.6.3.14
   H2O, water [chloroplast] + Adenosine 5-triphosphate [chloroplast] + 3 H+, proton [chloroplast] + 0.00481268 prot_G01576 [chloroplast] + 0.0328775 prot_G01597 [chloroplast] + 0.00463818 prot_G01605 [chloroplast] + 0.032 prot_G01696 [chloroplast] + 0.0162728 prot_G01708 [chloroplast] + 0.0149979 prot_P56759 [chloroplast] -> Adenosine 5-diphosphate [chloroplast] + Orthophosphate [chloroplast] + 4 H+, proton [thylakoidLumen]
   Genes: ATZin9_CG10260 and ATZin9_CG10670 and ATZin9_CG11110 and ATZin9_CG11120 and ATZin9_CG11130 and AtCg00130
   Rhea 13065, 13066; KEGG R00086; MetaNetX MNXR153054

203. ATPase (ATPase_h_EXP_190), EC 3.6.3.14
   Adenosine 5-diphosphate [chloroplast] + Orthophosphate [chloroplast] + 4 H+, proton [thylakoidLumen] + 0.00463818 prot_G01605 [chloroplast] + 0.0328775 prot_G01612 [chloroplast] + 0.00481268 prot_G01659 [chloroplast] + 0.0162728 prot_G01661 [chloroplast] + 0.032 prot_G01691 [chloroplast] + 0.0149979 prot_P56759 [chloroplast] -> H2O, water [chloroplast] + Adenosine 5-triphosphate [chloroplast] + 3 H+, proton [chloroplast]
   Genes: ATZin9_CG10050 and ATZin9_CG10160 and ATZin9_CG10270 and ATZin9_CG10730 and ATZin9_CG11120 and AtCg00130
   Rhea 13065, 13066; KEGG R00086; MetaNetX MNXR153054

204. ATPase (reversible) (ATPase_h_REV_EXP_190), EC 3.6.3.14
   H2O, water [chloroplast] + Adenosine 5-triphosphate [chloroplast] + 3 H+, proton [chloroplast] + 0.00463818 prot_G01605 [chloroplast] + 0.0328775 prot_G01612 [chloroplast] + 0.00481268 prot_G01659 [chloroplast] + 0.0162728 prot_G01661 [chloroplast] + 0.032 prot_G01691 [chloroplast] + 0.0149979 prot_P56759 [chloroplast] -> Adenosine 5-diphosphate [chloroplast] + Orthophosphate [chloroplast] + 4 H+, proton [thylakoidLumen]
   Genes: ATZin9_CG10050 and ATZin9_CG10160 and ATZin9_CG10270 and ATZin9_CG10730 and ATZin9_CG11120 and AtCg00130
   Rhea 13065, 13066; KEGG R00086; MetaNetX MNXR153054

205. ATPase (ATPase_h_EXP_191), EC 3.6.3.14
   Adenosine 5-diphosphate [chloroplast] + Orthophosphate [chloroplast] + 4 H+, proton [thylakoidLumen] + 0.00481268 prot_G01576 [chloroplast] + 0.00463818 prot_G01605 [chloroplast] + 0.0328775 prot_G01612 [chloroplast] + 0.0162728 prot_G01661 [chloroplast] + 0.032 prot_G01712 [chloroplast] + 0.0149979 prot_P56759 [chloroplast] -> H2O, water [chloroplast] + Adenosine 5-triphosphate [chloroplast] + 3 H+, proton [chloroplast]
   Genes: ATZin9_CG10050 and ATZin9_CG10160 and ATZin9_CG10260 and ATZin9_CG10740 and ATZin9_CG11120 and AtCg00130
   Rhea 13065, 13066; KEGG R00086; MetaNetX MNXR153054

206. ATPase (reversible) (ATPase_h_REV_EXP_191), EC 3.6.3.14
   H2O, water [chloroplast] + Adenosine 5-triphosphate [chloroplast] + 3 H+, proton [chloroplast] + 0.00481268 prot_G01576 [chloroplast] + 0.00463818 prot_G01605 [chloroplast] + 0.0328775 prot_G01612 [chloroplast] + 0.0162728 prot_G01661 [chloroplast] + 0.032 prot_G01712 [chloroplast] + 0.0149979 prot_P56759 [chloroplast] -> Adenosine 5-diphosphate [chloroplast] + Orthophosphate [chloroplast] + 4 H+, proton [thylakoidLumen]
   Genes: ATZin9_CG10050 and ATZin9_CG10160 and ATZin9_CG10260 and ATZin9_CG10740 and ATZin9_CG11120 and AtCg00130
   Rhea 13065, 13066; KEGG R00086; MetaNetX MNXR153054

207. ATPase (ATPase_h_EXP_192), EC 3.6.3.14
   Adenosine 5-diphosphate [chloroplast] + Orthophosphate [chloroplast] + 4 H+, proton [thylakoidLumen] + 0.0162728 prot_G01564 [chloroplast] + 0.032 prot_G01581 [chloroplast] + 0.00463818 prot_G01605 [chloroplast] + 0.0328775 prot_G01612 [chloroplast] + 0.00481268 prot_G01700 [chloroplast] + 0.0149979 prot_P56759 [chloroplast] -> H2O, water [chloroplast] + Adenosine 5-triphosphate [chloroplast] + 3 H+, proton [chloroplast]
   Genes: ATZin9_CG10050 and ATZin9_CG10060 and ATZin9_CG10490 and ATZin9_CG10600 and ATZin9_CG11120 and AtCg00130
   Rhea 13065, 13066; KEGG R00086; MetaNetX MNXR153054

208. ATPase (reversible) (ATPase_h_REV_EXP_192), EC 3.6.3.14
   H2O, water [chloroplast] + Adenosine 5-triphosphate [chloroplast] + 3 H+, proton [chloroplast] + 0.0162728 prot_G01564 [chloroplast] + 0.032 prot_G01581 [chloroplast] + 0.00463818 prot_G01605 [chloroplast] + 0.0328775 prot_G01612 [chloroplast] + 0.00481268 prot_G01700 [chloroplast] + 0.0149979 prot_P56759 [chloroplast] -> Adenosine 5-diphosphate [chloroplast] + Orthophosphate [chloroplast] + 4 H+, proton [thylakoidLumen]
   Genes: ATZin9_CG10050 and ATZin9_CG10060 and ATZin9_CG10490 and ATZin9_CG10600 and ATZin9_CG11120 and AtCg00130
   Rhea 13065, 13066; KEGG R00086; MetaNetX MNXR153054

209. ATPase (ATPase_h_EXP_193), EC 3.6.3.14
   Adenosine 5-diphosphate [chloroplast] + Orthophosphate [chloroplast] + 4 H+, proton [thylakoidLumen] + 0.0162728 prot_G01564 [chloroplast] + 0.032 prot_G01588 [chloroplast] + 0.00463818 prot_G01605 [chloroplast] + 0.0328775 prot_G01612 [chloroplast] + 0.00481268 prot_G01693 [chloroplast] + 0.0149979 prot_P56759 [chloroplast] -> H2O, water [chloroplast] + Adenosine 5-triphosphate [chloroplast] + 3 H+, proton [chloroplast]
   Genes: ATZin9_CG10050 and ATZin9_CG10060 and ATZin9_CG10480 and ATZin9_CG10610 and ATZin9_CG11120 and AtCg00130
   Rhea 13065, 13066; KEGG R00086; MetaNetX MNXR153054

210. ATPase (reversible) (ATPase_h_REV_EXP_193), EC 3.6.3.14
   H2O, water [chloroplast] + Adenosine 5-triphosphate [chloroplast] + 3 H+, proton [chloroplast] + 0.0162728 prot_G01564 [chloroplast] + 0.032 prot_G01588 [chloroplast] + 0.00463818 prot_G01605 [chloroplast] + 0.0328775 prot_G01612 [chloroplast] + 0.00481268 prot_G01693 [chloroplast] + 0.0149979 prot_P56759 [chloroplast] -> Adenosine 5-diphosphate [chloroplast] + Orthophosphate [chloroplast] + 4 H+, proton [thylakoidLumen]
   Genes: ATZin9_CG10050 and ATZin9_CG10060 and ATZin9_CG10480 and ATZin9_CG10610 and ATZin9_CG11120 and AtCg00130
   Rhea 13065, 13066; KEGG R00086; MetaNetX MNXR153054

211. ATPase (ATPase_h_EXP_194), EC 3.6.3.14
   Adenosine 5-diphosphate [chloroplast] + Orthophosphate [chloroplast] + 4 H+, proton [thylakoidLumen] + 0.00463818 prot_G01605 [chloroplast] + 0.0162728 prot_G01661 [chloroplast] + 0.032 prot_G01691 [chloroplast] + 0.00481268 prot_G01700 [chloroplast] + 0.0328775 prot_G01704 [chloroplast] + 0.0149979 prot_P56759 [chloroplast] -> H2O, water [chloroplast] + Adenosine 5-triphosphate [chloroplast] + 3 H+, proton [chloroplast]
   Genes: ATZin9_CG10150 and ATZin9_CG10160 and ATZin9_CG10270 and ATZin9_CG10600 and ATZin9_CG11120 and AtCg00130
   Rhea 13065, 13066; KEGG R00086; MetaNetX MNXR153054

212. ATPase (reversible) (ATPase_h_REV_EXP_194), EC 3.6.3.14
   H2O, water [chloroplast] + Adenosine 5-triphosphate [chloroplast] + 3 H+, proton [chloroplast] + 0.00463818 prot_G01605 [chloroplast] + 0.0162728 prot_G01661 [chloroplast] + 0.032 prot_G01691 [chloroplast] + 0.00481268 prot_G01700 [chloroplast] + 0.0328775 prot_G01704 [chloroplast] + 0.0149979 prot_P56759 [chloroplast] -> Adenosine 5-diphosphate [chloroplast] + Orthophosphate [chloroplast] + 4 H+, proton [thylakoidLumen]
   Genes: ATZin9_CG10150 and ATZin9_CG10160 and ATZin9_CG10270 and ATZin9_CG10600 and ATZin9_CG11120 and AtCg00130
   Rhea 13065, 13066; KEGG R00086; MetaNetX MNXR153054

213. ATPase (ATPase_h_EXP_195), EC 3.6.3.14
   Adenosine 5-diphosphate [chloroplast] + Orthophosphate [chloroplast] + 4 H+, proton [thylakoidLumen] + 0.00481268 prot_G01576 [chloroplast] + 0.032 prot_G01588 [chloroplast] + 0.00463818 prot_G01605 [chloroplast] + 0.0162728 prot_G01661 [chloroplast] + 0.0328775 prot_G01704 [chloroplast] + 0.0149979 prot_P56759 [chloroplast] -> H2O, water [chloroplast] + Adenosine 5-triphosphate [chloroplast] + 3 H+, proton [chloroplast]
   Genes: ATZin9_CG10150 and ATZin9_CG10160 and ATZin9_CG10260 and ATZin9_CG10610 and ATZin9_CG11120 and AtCg00130
   Rhea 13065, 13066; KEGG R00086; MetaNetX MNXR153054

214. ATPase (reversible) (ATPase_h_REV_EXP_195), EC 3.6.3.14
   H2O, water [chloroplast] + Adenosine 5-triphosphate [chloroplast] + 3 H+, proton [chloroplast] + 0.00481268 prot_G01576 [chloroplast] + 0.032 prot_G01588 [chloroplast] + 0.00463818 prot_G01605 [chloroplast] + 0.0162728 prot_G01661 [chloroplast] + 0.0328775 prot_G01704 [chloroplast] + 0.0149979 prot_P56759 [chloroplast] -> Adenosine 5-diphosphate [chloroplast] + Orthophosphate [chloroplast] + 4 H+, proton [thylakoidLumen]
   Genes: ATZin9_CG10150 and ATZin9_CG10160 and ATZin9_CG10260 and ATZin9_CG10610 and ATZin9_CG11120 and AtCg00130
   Rhea 13065, 13066; KEGG R00086; MetaNetX MNXR153054

215. ATPase (ATPase_h_EXP_196), EC 3.6.3.14
   Adenosine 5-diphosphate [chloroplast] + Orthophosphate [chloroplast] + 4 H+, proton [thylakoidLumen] + 0.0162728 prot_G01564 [chloroplast] + 0.032 prot_G01581 [chloroplast] + 0.00463818 prot_G01605 [chloroplast] + 0.00481268 prot_G01693 [chloroplast] + 0.0328775 prot_G01704 [chloroplast] + 0.0149979 prot_P56759 [chloroplast] -> H2O, water [chloroplast] + Adenosine 5-triphosphate [chloroplast] + 3 H+, proton [chloroplast]
   Genes: ATZin9_CG10060 and ATZin9_CG10150 and ATZin9_CG10480 and ATZin9_CG10490 and ATZin9_CG11120 and AtCg00130
   Rhea 13065, 13066; KEGG R00086; MetaNetX MNXR153054

216. ATPase (reversible) (ATPase_h_REV_EXP_196), EC 3.6.3.14
   H2O, water [chloroplast] + Adenosine 5-triphosphate [chloroplast] + 3 H+, proton [chloroplast] + 0.0162728 prot_G01564 [chloroplast] + 0.032 prot_G01581 [chloroplast] + 0.00463818 prot_G01605 [chloroplast] + 0.00481268 prot_G01693 [chloroplast] + 0.0328775 prot_G01704 [chloroplast] + 0.0149979 prot_P56759 [chloroplast] -> Adenosine 5-diphosphate [chloroplast] + Orthophosphate [chloroplast] + 4 H+, proton [thylakoidLumen]
   Genes: ATZin9_CG10060 and ATZin9_CG10150 and ATZin9_CG10480 and ATZin9_CG10490 and ATZin9_CG11120 and AtCg00130
   Rhea 13065, 13066; KEGG R00086; MetaNetX MNXR153054

217. ATPase (ATPase_h_EXP_197), EC 3.6.3.14
   Adenosine 5-diphosphate [chloroplast] + Orthophosphate [chloroplast] + 4 H+, proton [thylakoidLumen] + 0.032 prot_G01581 [chloroplast] + 0.00463818 prot_G01605 [chloroplast] + 0.0328775 prot_G01612 [chloroplast] + 0.0162728 prot_G01661 [chloroplast] + 0.00481268 prot_G01693 [chloroplast] + 0.0149979 prot_P56759 [chloroplast] -> H2O, water [chloroplast] + Adenosine 5-triphosphate [chloroplast] + 3 H+, proton [chloroplast]
   Genes: ATZin9_CG10050 and ATZin9_CG10160 and ATZin9_CG10480 and ATZin9_CG10490 and ATZin9_CG11120 and AtCg00130
   Rhea 13065, 13066; KEGG R00086; MetaNetX MNXR153054

218. ATPase (reversible) (ATPase_h_REV_EXP_197), EC 3.6.3.14
   H2O, water [chloroplast] + Adenosine 5-triphosphate [chloroplast] + 3 H+, proton [chloroplast] + 0.032 prot_G01581 [chloroplast] + 0.00463818 prot_G01605 [chloroplast] + 0.0328775 prot_G01612 [chloroplast] + 0.0162728 prot_G01661 [chloroplast] + 0.00481268 prot_G01693 [chloroplast] + 0.0149979 prot_P56759 [chloroplast] -> Adenosine 5-diphosphate [chloroplast] + Orthophosphate [chloroplast] + 4 H+, proton [thylakoidLumen]
   Genes: ATZin9_CG10050 and ATZin9_CG10160 and ATZin9_CG10480 and ATZin9_CG10490 and ATZin9_CG11120 and AtCg00130
   Rhea 13065, 13066; KEGG R00086; MetaNetX MNXR153054

219. ATPase (ATPase_h_EXP_198), EC 3.6.3.14
   Adenosine 5-diphosphate [chloroplast] + Orthophosphate [chloroplast] + 4 H+, proton [thylakoidLumen] + 0.0162728 prot_G01564 [chloroplast] + 0.00481268 prot_G01587 [chloroplast] + 0.00463818 prot_G01605 [chloroplast] + 0.032 prot_G01691 [chloroplast] + 0.0328775 prot_G01704 [chloroplast] + 0.0149979 prot_P56759 [chloroplast] -> H2O, water [chloroplast] + Adenosine 5-triphosphate [chloroplast] + 3 H+, proton [chloroplast]
   Genes: ATZin9_CG10060 and ATZin9_CG10150 and ATZin9_CG10270 and ATZin9_CG10660 and ATZin9_CG11120 and AtCg00130
   Rhea 13065, 13066; KEGG R00086; MetaNetX MNXR153054

220. ATPase (reversible) (ATPase_h_REV_EXP_198), EC 3.6.3.14
   H2O, water [chloroplast] + Adenosine 5-triphosphate [chloroplast] + 3 H+, proton [chloroplast] + 0.0162728 prot_G01564 [chloroplast] + 0.00481268 prot_G01587 [chloroplast] + 0.00463818 prot_G01605 [chloroplast] + 0.032 prot_G01691 [chloroplast] + 0.0328775 prot_G01704 [chloroplast] + 0.0149979 prot_P56759 [chloroplast] -> Adenosine 5-diphosphate [chloroplast] + Orthophosphate [chloroplast] + 4 H+, proton [thylakoidLumen]
   Genes: ATZin9_CG10060 and ATZin9_CG10150 and ATZin9_CG10270 and ATZin9_CG10660 and ATZin9_CG11120 and AtCg00130
   Rhea 13065, 13066; KEGG R00086; MetaNetX MNXR153054

221. ATPase (ATPase_h_EXP_199), EC 3.6.3.14
   Adenosine 5-diphosphate [chloroplast] + Orthophosphate [chloroplast] + 4 H+, proton [thylakoidLumen] + 0.0162728 prot_G01564 [chloroplast] + 0.00481268 prot_G01576 [chloroplast] + 0.00463818 prot_G01605 [chloroplast] + 0.032 prot_G01696 [chloroplast] + 0.0328775 prot_G01704 [chloroplast] + 0.0149979 prot_P56759 [chloroplast] -> H2O, water [chloroplast] + Adenosine 5-triphosphate [chloroplast] + 3 H+, proton [chloroplast]
   Genes: ATZin9_CG10060 and ATZin9_CG10150 and ATZin9_CG10260 and ATZin9_CG10670 and ATZin9_CG11120 and AtCg00130
   Rhea 13065, 13066; KEGG R00086; MetaNetX MNXR153054

222. ATPase (reversible) (ATPase_h_REV_EXP_199), EC 3.6.3.14
   H2O, water [chloroplast] + Adenosine 5-triphosphate [chloroplast] + 3 H+, proton [chloroplast] + 0.0162728 prot_G01564 [chloroplast] + 0.00481268 prot_G01576 [chloroplast] + 0.00463818 prot_G01605 [chloroplast] + 0.032 prot_G01696 [chloroplast] + 0.0328775 prot_G01704 [chloroplast] + 0.0149979 prot_P56759 [chloroplast] -> Adenosine 5-diphosphate [chloroplast] + Orthophosphate [chloroplast] + 4 H+, proton [thylakoidLumen]
   Genes: ATZin9_CG10060 and ATZin9_CG10150 and ATZin9_CG10260 and ATZin9_CG10670 and ATZin9_CG11120 and AtCg00130
   Rhea 13065, 13066; KEGG R00086; MetaNetX MNXR153054

223. ATPase (ATPase_h_EXP_2), EC 3.6.3.14
   Adenosine 5-diphosphate [chloroplast] + Orthophosphate [chloroplast] + 4 H+, proton [thylakoidLumen] + 0.00481268 prot_G01587 [chloroplast] + 0.0328775 prot_G01597 [chloroplast] + 0.00463818 prot_G01605 [chloroplast] + 0.0162728 prot_G01708 [chloroplast] + 0.032 prot_G01712 [chloroplast] + 0.0149979 prot_P56759 [chloroplast] -> H2O, water [chloroplast] + Adenosine 5-triphosphate [chloroplast] + 3 H+, proton [chloroplast]
   Genes: ATZin9_CG10660 and ATZin9_CG10740 and ATZin9_CG11110 and ATZin9_CG11120 and ATZin9_CG11130 and AtCg00130
   Rhea 13065, 13066; KEGG R00086; MetaNetX MNXR153054

224. ATPase (reversible) (ATPase_h_REV_EXP_2), EC 3.6.3.14
   H2O, water [chloroplast] + Adenosine 5-triphosphate [chloroplast] + 3 H+, proton [chloroplast] + 0.00481268 prot_G01587 [chloroplast] + 0.0328775 prot_G01597 [chloroplast] + 0.00463818 prot_G01605 [chloroplast] + 0.0162728 prot_G01708 [chloroplast] + 0.032 prot_G01712 [chloroplast] + 0.0149979 prot_P56759 [chloroplast] -> Adenosine 5-diphosphate [chloroplast] + Orthophosphate [chloroplast] + 4 H+, proton [thylakoidLumen]
   Genes: ATZin9_CG10660 and ATZin9_CG10740 and ATZin9_CG11110 and ATZin9_CG11120 and ATZin9_CG11130 and AtCg00130
   Rhea 13065, 13066; KEGG R00086; MetaNetX MNXR153054

225. ATPase (ATPase_h_EXP_20), EC 3.6.3.14
   Adenosine 5-diphosphate [chloroplast] + Orthophosphate [chloroplast] + 4 H+, proton [thylakoidLumen] + 0.0328775 prot_G01597 [chloroplast] + 0.00463818 prot_G01605 [chloroplast] + 0.032 prot_G01691 [chloroplast] + 0.00481268 prot_G01700 [chloroplast] + 0.0162728 prot_G01708 [chloroplast] + 0.0149979 prot_P56759 [chloroplast] -> H2O, water [chloroplast] + Adenosine 5-triphosphate [chloroplast] + 3 H+, proton [chloroplast]
   Genes: ATZin9_CG10270 and ATZin9_CG10600 and ATZin9_CG11110 and ATZin9_CG11120 and ATZin9_CG11130 and AtCg00130
   Rhea 13065, 13066; KEGG R00086; MetaNetX MNXR153054

226. ATPase (reversible) (ATPase_h_REV_EXP_20), EC 3.6.3.14
   H2O, water [chloroplast] + Adenosine 5-triphosphate [chloroplast] + 3 H+, proton [chloroplast] + 0.0328775 prot_G01597 [chloroplast] + 0.00463818 prot_G01605 [chloroplast] + 0.032 prot_G01691 [chloroplast] + 0.00481268 prot_G01700 [chloroplast] + 0.0162728 prot_G01708 [chloroplast] + 0.0149979 prot_P56759 [chloroplast] -> Adenosine 5-diphosphate [chloroplast] + Orthophosphate [chloroplast] + 4 H+, proton [thylakoidLumen]
   Genes: ATZin9_CG10270 and ATZin9_CG10600 and ATZin9_CG11110 and ATZin9_CG11120 and ATZin9_CG11130 and AtCg00130
   Rhea 13065, 13066; KEGG R00086; MetaNetX MNXR153054

227. ATPase (ATPase_h_EXP_200), EC 3.6.3.14
   Adenosine 5-diphosphate [chloroplast] + Orthophosphate [chloroplast] + 4 H+, proton [thylakoidLumen] + 0.00481268 prot_G01587 [chloroplast] + 0.00463818 prot_G01605 [chloroplast] + 0.0328775 prot_G01612 [chloroplast] + 0.0162728 prot_G01661 [chloroplast] + 0.032 prot_G01691 [chloroplast] + 0.0149979 prot_P56759 [chloroplast] -> H2O, water [chloroplast] + Adenosine 5-triphosphate [chloroplast] + 3 H+, proton [chloroplast]
   Genes: ATZin9_CG10050 and ATZin9_CG10160 and ATZin9_CG10270 and ATZin9_CG10660 and ATZin9_CG11120 and AtCg00130
   Rhea 13065, 13066; KEGG R00086; MetaNetX MNXR153054

228. ATPase (reversible) (ATPase_h_REV_EXP_200), EC 3.6.3.14
   H2O, water [chloroplast] + Adenosine 5-triphosphate [chloroplast] + 3 H+, proton [chloroplast] + 0.00481268 prot_G01587 [chloroplast] + 0.00463818 prot_G01605 [chloroplast] + 0.0328775 prot_G01612 [chloroplast] + 0.0162728 prot_G01661 [chloroplast] + 0.032 prot_G01691 [chloroplast] + 0.0149979 prot_P56759 [chloroplast] -> Adenosine 5-diphosphate [chloroplast] + Orthophosphate [chloroplast] + 4 H+, proton [thylakoidLumen]
   Genes: ATZin9_CG10050 and ATZin9_CG10160 and ATZin9_CG10270 and ATZin9_CG10660 and ATZin9_CG11120 and AtCg00130
   Rhea 13065, 13066; KEGG R00086; MetaNetX MNXR153054

229. ATPase (ATPase_h_EXP_201), EC 3.6.3.14
   Adenosine 5-diphosphate [chloroplast] + Orthophosphate [chloroplast] + 4 H+, proton [thylakoidLumen] + 0.00481268 prot_G01576 [chloroplast] + 0.00463818 prot_G01605 [chloroplast] + 0.0328775 prot_G01612 [chloroplast] + 0.0162728 prot_G01661 [chloroplast] + 0.032 prot_G01696 [chloroplast] + 0.0149979 prot_P56759 [chloroplast] -> H2O, water [chloroplast] + Adenosine 5-triphosphate [chloroplast] + 3 H+, proton [chloroplast]
   Genes: ATZin9_CG10050 and ATZin9_CG10160 and ATZin9_CG10260 and ATZin9_CG10670 and ATZin9_CG11120 and AtCg00130
   Rhea 13065, 13066; KEGG R00086; MetaNetX MNXR153054

230. ATPase (reversible) (ATPase_h_REV_EXP_201), EC 3.6.3.14
   H2O, water [chloroplast] + Adenosine 5-triphosphate [chloroplast] + 3 H+, proton [chloroplast] + 0.00481268 prot_G01576 [chloroplast] + 0.00463818 prot_G01605 [chloroplast] + 0.0328775 prot_G01612 [chloroplast] + 0.0162728 prot_G01661 [chloroplast] + 0.032 prot_G01696 [chloroplast] + 0.0149979 prot_P56759 [chloroplast] -> Adenosine 5-diphosphate [chloroplast] + Orthophosphate [chloroplast] + 4 H+, proton [thylakoidLumen]
   Genes: ATZin9_CG10050 and ATZin9_CG10160 and ATZin9_CG10260 and ATZin9_CG10670 and ATZin9_CG11120 and AtCg00130
   Rhea 13065, 13066; KEGG R00086; MetaNetX MNXR153054

231. ATPase (ATPase_h_EXP_202), EC 3.6.3.14
   Adenosine 5-diphosphate [chloroplast] + Orthophosphate [chloroplast] + 4 H+, proton [thylakoidLumen] + 0.0162728 prot_G01564 [chloroplast] + 0.00463818 prot_G01605 [chloroplast] + 0.0328775 prot_G01612 [chloroplast] + 0.00481268 prot_G01659 [chloroplast] + 0.032 prot_G01691 [chloroplast] + 0.0149979 prot_P56759 [chloroplast] -> H2O, water [chloroplast] + Adenosine 5-triphosphate [chloroplast] + 3 H+, proton [chloroplast]
   Genes: ATZin9_CG10050 and ATZin9_CG10060 and ATZin9_CG10270 and ATZin9_CG10730 and ATZin9_CG11120 and AtCg00130
   Rhea 13065, 13066; KEGG R00086; MetaNetX MNXR153054

232. ATPase (reversible) (ATPase_h_REV_EXP_202), EC 3.6.3.14
   H2O, water [chloroplast] + Adenosine 5-triphosphate [chloroplast] + 3 H+, proton [chloroplast] + 0.0162728 prot_G01564 [chloroplast] + 0.00463818 prot_G01605 [chloroplast] + 0.0328775 prot_G01612 [chloroplast] + 0.00481268 prot_G01659 [chloroplast] + 0.032 prot_G01691 [chloroplast] + 0.0149979 prot_P56759 [chloroplast] -> Adenosine 5-diphosphate [chloroplast] + Orthophosphate [chloroplast] + 4 H+, proton [thylakoidLumen]
   Genes: ATZin9_CG10050 and ATZin9_CG10060 and ATZin9_CG10270 and ATZin9_CG10730 and ATZin9_CG11120 and AtCg00130
   Rhea 13065, 13066; KEGG R00086; MetaNetX MNXR153054